HS (PaulineGHG/aucomana): ADP-L-glycero-beta-D-manno-heptose biosynthesis
Organism: an organism or community that the file does not name
5 reactions and 4 genes.

1. phosphoheptose isomerase (RXN0-4301)
   D-sedoheptulose 7-phosphate => D-glycero-D-manno-heptose 7-phosphate  (cytosol)
   Genes: CP000802_1_0251

2. ATP:D-glycero-beta-D-manno-heptose 7-phosphate 1-phosphotransferase (RXN0-4341)
   D-glycero-D-manno-heptose 7-phosphate + ATP => H+ + D-glycero-β-D-manno-heptose 1,7-bisphosphate + ADP  (cytosol)
   Genes: CP000802_1_3227

3. D,D-heptose 1,7-bisphosphate phosphatase (RXN0-4361)
   D-glycero-β-D-manno-heptose 1,7-bisphosphate + H2O => D-glycero-β-D-manno-heptose 1-phosphate + phosphate  (cytosol)
   Genes: CP000802_1_0205

4. D-glycero-D-manno-hepose 1-phosphate adenyltransferase (RXN0-4342)
   H+ + D-glycero-β-D-manno-heptose 1-phosphate + ATP => ADP-D-glycero-β-D-manno-heptose + diphosphate  (cytosol)
   Genes: CP000802_1_3227

5. ADP-glyceromanno-heptose 6-epimerase (5.1.3.20-RXN)
   ADP-D-glycero-β-D-manno-heptose => ADP-L-glycero-β-D-manno-heptose  (cytosol)
   Genes: CP000802_1_3832

Genes: CP000802_1_3832, CP000802_1_0251, CP000802_1_3227, CP000802_1_0205